AGORA 1.03 Campylobacter gracilis RM3268: Phenylalanine metabolism
Organism: Campylobacter gracilis RM3268
11 reactions and 12 genes.

1. 3-deoxy-D-arabino-heptulosonate 7-phosphate synthetase, EC 2.5.1.54
   D-Erythrose 4-phosphate + H2O + Phosphoenolpyruvate => 2-Dehydro-3-deoxy-D-arabino-heptonate 7-phosphate + phosphate  (cytosol)
   Genes: unknown genes and g.2260.peg.595

2. 3-dehydroquinate synthase, EC 4.2.3.4
   2-Dehydro-3-deoxy-D-arabino-heptonate 7-phosphate => 3-Dehydroquinate + phosphate  (cytosol)
   Genes: g.2260.peg.381

3. 3-dehydroquinate dehydratase, irreversible, EC 4.2.1.10
   3-Dehydroquinate => 3-Dehydroshikimate + H2O  (cytosol)
   Genes: g.2260.peg.2355

4. shikimate dehydrogenase, EC 1.1.1.25, 1.1.1.282
   3-Dehydroshikimate + H+ + NADPH <=> NADP+ + Shikimate  (cytosol)
   Genes: g.2260.peg.777

5. shikimate kinase, EC 2.7.1.71
   ATP + Shikimate => ADP + H+ + Shikimate 5-phosphate  (cytosol)
   Genes: 553220.3.peg.1380

6. 3-phosphoshikimate 1-carboxyvinyltransferase, EC 2.5.1.19
   Phosphoenolpyruvate + Shikimate 5-phosphate <=> 5-O-(1-Carboxyvinyl)-3-phosphoshikimate + phosphate  (cytosol)
   Genes: 553220.3.peg.2503

7. chorismate synthase, EC 4.2.3.5
   5-O-(1-Carboxyvinyl)-3-phosphoshikimate => chorismate + phosphate  (cytosol)
   Genes: 553220.3.peg.1484

8. chorismate mutase, EC 5.4.99.5
   chorismate => Prephenate  (cytosol)
   Genes: 553220.3.peg.325

9. L-arogenate:2-oxoglutarate aminotransferase
   L-Arogenate + Oxaloacetate <=> L-aspartate(1-) + Prephenate  (cytosol)
   Genes: 553220.3.peg.1966 or 553220.3.peg.324 or 553220.3.peg.439 or 553220.3.peg.777

10. prephenate dehydratase, EC 4.2.1.51, 4.2.1.91
   H+ + Prephenate => CO2 + H2O + keto-phenylpyruvate  (cytosol)
   Genes: 553220.3.peg.325

11. Phenylalanine Transaminase, EC 2.6.1.1, 2.6.1.5, 2.6.1.57
   2-Oxoglutarate + L-phenylalanine <=> L-glutamate(1-) + keto-phenylpyruvate  (cytosol)
   Genes: 553220.3.peg.324 or 553220.3.peg.1966

Genes: 553220.3.peg.325, 553220.3.peg.1484, g.2260.peg.595, g.2260.peg.381, g.2260.peg.2355, 553220.3.peg.1966, 553220.3.peg.324, 553220.3.peg.439, 553220.3.peg.777, 553220.3.peg.2503, g.2260.peg.777, 553220.3.peg.1380